filtered-Reactions.tbl (DriesClose/Validation-PaRMMoSaHN): (S)-lactate fermentation to propanoate, acetate and hydrogen
Organism: an organism or community that the file does not name
10 reactions and 12 genes.

- ATP + Acetate ⇌ ADP + Acetylphosphate in the cytosol. ATP:acetate phosphotransferase (EC 2.7.2.1), encoded by OCPOBL_05090.
- NAD + L-Lactate ⇌ Pyruvate + H+ + NADH in the cytosol. (S)-Lactate:NAD+ oxidoreductase (EC 1.1.1.27), encoded by OCPOBL_23120 or OCPOBL_24750.
- Pyruvate + CoA → Formate + Acetyl-CoA in the cytosol. Acetyl-CoA:formate C-acetyltransferase (EC 2.3.1.54), encoded by OCPOBL_10015 or OCPOBL_10050.
- Pyruvate + ATP + H2CO3 → H+ + ADP + Phosphate + Oxaloacetate in the cytosol. Pyruvate:carbon-dioxide ligase (ADP-forming) (EC 6.4.1.1), encoded by OCPOBL_02505.
- H+ + D-methylmalonyl-CoA → CO2 + Propionyl-CoA in the cytosol. (S)-methylmalonyl-CoA carboxy-lyase (propanoyl-CoA-forming) (EC 7.2.4.3, 4.1.1.41), encoded by OCPOBL_06145 and (OCPOBL_06160 or OCPOBL_20960 or OCPOBL_20965).
- L-Malate ⇌ H2O + Fumarate in the cytosol. (S)-malate hydro-lyase (fumarate-forming) (EC 4.2.1.2), encoded by OCPOBL_10285.
- NAD + 3-Mercaptolactate ⇌ H+ + NADH + Mercaptopyruvate in the cytosol. 3-Mercaptolactate:NAD+ oxidoreductase (EC 1.1.1.27), encoded by OCPOBL_23120 or OCPOBL_24750.
- CoA + 2-Oxobutyrate → Formate + Propionyl-CoA in the cytosol. propanoyl-CoA:formate C-propanoyltransferase (EC 2.3.1.54), encoded by OCPOBL_10015 or OCPOBL_10050.
- H+ + L-methylmalonyl-CoA → CO2 + Propionyl-CoA in the cytosol. methylmalonyl-CoA carboxy-lyase (EC 7.2.4.3, 4.1.1.41), encoded by (OCPOBL_03330 or OCPOBL_06145) and (OCPOBL_06160 or OCPOBL_20960 or OCPOBL_20965).
- D-methylmalonyl-CoA [cytosol] + H+ [extracellular space] + Na+ [cytosol] → CO2 [cytosol] + Propionyl-CoA [cytosol] + Na+ [extracellular space]. S-methylmalonyl-CoA decarboxylase (sodium-transporting) (EC 7.2.4.3, 4.1.1.41), encoded by OCPOBL_06145 and (OCPOBL_06160 or OCPOBL_20960 or OCPOBL_20965).